Pathway: alpha-Linolenic acid metabolism - Bordetella bronchiseptica RB50
KEGG pathway bbr00592
Organism: Bordetella bronchiseptica RB50 (Prokaryotes > Bacteria > Betaproteobacteria > Bordetella)
Projected from a reference pathway through KEGG orthologs, so not all of it need apply to this organism.
Class: Metabolism > Lipid metabolism

[Reactions]
3-Oxo-OPC8-CoA => OPC6-CoA. OPC6-CoA + Acetyl-CoA <=> CoA + 3-Oxo-OPC8-CoA (R07891, EC 2.3.1.16). Catalysed by acetyl-CoA acyltransferase: BB0665, BB1791, BB2774, BB4804.
3-Oxo-OPC6-CoA => OPC4-CoA. OPC4-CoA + Acetyl-CoA <=> CoA + 3-Oxo-OPC6-CoA (R07895, EC 2.3.1.16). Catalysed by acetyl-CoA acyltransferase: BB0665, BB1791, BB2774, BB4804.
3-Oxo-OPC4-CoA => (+)-7-Isojasmonic acid CoA. (+)-7-Isojasmonic acid CoA + Acetyl-CoA <=> CoA + 3-Oxo-OPC4-CoA (R07899, EC 2.3.1.16). Catalysed by acetyl-CoA acyltransferase: BB0665, BB1791, BB2774, BB4804.
